1196191.3 (emmamglass/PATHGENN): Butanoate metabolism
Organism: Listeria monocytogenes serotype 1/2a str. 10-1321
4 reactions and 6 genes.
The model file names no subsystems; reactions are grouped by the subsystem or pathway that their identifiers have in BiGG, VMH, KEGG or MetaCyc, so a group may be only a fragment of its pathway.
Gene identifiers with a prefix, such as lmo:lmo1370, appear to be sequence matches in KEGG and can belong to other species.

1. Atp:Butanoate 1-Phosphotransferase, EC 2.7.2.7
   Butyrate + ATP <=> Butanoylphosphate + ADP  (cytosol)
   Genes: lmo:lmo1370

2. Butanoyl-Coa:Phosphate Butanoyltransferase, EC 2.3.1.19
   Phosphate + Butyryl-CoA <=> Butanoylphosphate + CoA  (cytosol)
   Genes: lmy:LM5923_1461 or cni:Calni_0776

3. butanal dehydrogenase, EC 1.2.1.10, 1.2.1.57, 1.2.1.87
   Butanal + NAD + CoA <=> NADH + H+ + Butyryl-CoA  (cytosol)
   Genes: lmn:LM5578_1252 or lmo:lmo1634

4. (S)-2-Hydroxy-2-Methyl-3-Oxobutanoate Carboxy-Lyase, EC 4.1.1.5
   H+ + (2S)-2-hydroxy-2-methyl-3-oxobutanoate => (-)-acetoin + CO2  (cytosol)
   Genes: lmo:lmo1992

Genes: lmo:lmo1370, lmn:LM5578_1252, lmo:lmo1634, lmy:LM5923_1461, cni:Calni_0776, lmo:lmo1992